Organism: Rattus norvegicus
Category: Metabolic

Reactions and transport:
1. NADH + Dihydroxyacetone phosphate + Hydrogen Ion => NAD + Glycerol 3-phosphate; enzyme: Glycerol-3-phosphate dehydrogenase [NAD(+)], cytoplasmic (Gpd1l)
2. Heneicosanoyl-CoA + Glycerol 3-phosphate => Coenzyme A + LPA(21:0/0:0); enzyme: Glycerol-3-phosphate acyltransferase 2, mitochondrial (Gpat2)
3. Transport: LPA(21:0/0:0) [Mitochondrial Outer Membrane] => LPA(21:0/0:0) [Endoplasmic Reticulum Membrane]
4. LPA(21:0/0:0) + Isononadecanoyl-CoA => Coenzyme A + PA(21:0/i-19:0); enzyme: 1-acylglycerol-3-phosphate O-acyltransferase 1
5. Water + PA(21:0/i-19:0) => DG(21:0/i-19:0/0:0) + Phosphate; enzyme: Lipin 2
6. DG(21:0/i-19:0/0:0) + Isoheneicosanoyl-CoA => Coenzyme A + TG(21:0/i-19:0/i-21:0); enzyme: Diacylglycerol O-acyltransferase (Dgat1)

Linked pathways:
Glycolysis via Dihydroxyacetone phosphate

Proteins:
Glycerol-3-phosphate dehydrogenase [NAD(+)] (Gpd1l, D3ZAP9); Glycerol-3-phosphate acyltransferase 2, mitochondrial (Gpat2, D3ZI76); 1-acylglycerol-3-phosphate O-acyltransferase 1; Lipin 2; Diacylglycerol O-acyltransferase 1 (Dgat1, Q9ERM3)

Metabolites:
Coenzyme A; DG(21:0/i-19:0/0:0); Dihydroxyacetone phosphate; Glycerol 3-phosphate; Heneicosanoyl-CoA; Hydrogen Ion; Isoheneicosanoyl-CoA; Isononadecanoyl-CoA; LPA(21:0/0:0); NAD; NADH; PA(21:0/i-19:0); Phosphate; TG(21:0/i-19:0/i-21:0); Water

Description:
A triglyceride (TG, triacylglycerol, TAG, or triacylglyceride) is an ester derived from glycerol and three fatty acids. Triglycerides are the main constituents of body fat in humans and other animals, as well as vegetable fat. They are also present in the blood to enable the bidirectional transference of adipose fat and blood glucose from the liver, and are a major component of human skin oils (Wikipedia). De novo biosynthesis of triglycerides is also known as the phosphatidic acid pathway, and it is mainly associated with the liver and adipose tissue. All membrane-localized enzymes are coloured dark green in the image. First, dihydroxyacetone phosphate (or glycerone phosphate) from glycolysis is used by the cytosolic enzyme glycerol-3-phosphate dehydrogenase [NAD(+)] to synthesize sn-glycerol 3-phosphate. Second, the mitochondrial outer membrane enzyme glycerol-3-phosphate acyltransferase esterifies an acyl-group to the sn-1 position of sn-glycerol 3-phosphate to form 1-acyl-sn-glycerol 3-phosphate (lysophosphatidic acid or LPA). The next three steps are localized to the endoplasmic reticulum membrane. The enzyme 1-acyl-sn-glycerol-3-phosphate acyltransferase converts LPA into phosphatidic acid (1,2-diacyl-sn-glycerol 3-phosphate) by esterifying an acyl-group to the sn-2 position of the glycerol backbone. Next, magnesium-dependent phosphatidate phosphatase catalyzes the conversion of phosphatidic acid into diacylglycerol. Last, the enzyme diacylglycerol O-acyltransferase synthesizes triacylglycerol from diacylglycerol and a fatty acyl-CoA.

Pathway: De Novo Triacylglycerol Biosynthesis TG(21:0/i-19:0/i-21:0) (SMP0106040, PW107081)